# Tyrosine metabolism - Aeromonas sp. ASNIH5
KEGG pathway aes00350
Organism: Aeromonas sp. ASNIH5 (Prokaryotes > Bacteria > other Gammaproteobacteria > Aeromonas)
Derived from the reference map by orthology, which does not show that the pathway is active here.
Only part of this genome's gene assignments is listed here.
Class: Metabolism > Amino acid metabolism

Tyrosine degradation, tyrosine => homogentisate (module M00044, partly present):
(1) L-Tyrosine <=> 3-(4-Hydroxyphenyl)pyruvate. L-Tyrosine + 2-Oxoglutarate <=> 3-(4-Hydroxyphenyl)pyruvate + L-Glutamate (R00734, EC 2.6.1.1, 2.6.1.57, 2.6.1.9). Catalysed by aspartate aminotransferase: C2U30_00240; histidinol-phosphate aminotransferase: C2U30_03205; aromatic-amino-acid transaminase: C2U30_18140.
(2) 3-(4-Hydroxyphenyl)pyruvate => Homogentisate. 3-(4-Hydroxyphenyl)pyruvate + Oxygen <=> Homogentisate + CO2 (R02521, EC 1.13.11.27). Catalysed by 4-hydroxyphenylpyruvate dioxygenase: hppD (C2U30_00870).
(3) Homogentisate => 4-Maleylacetoacetate. Homogentisate + Oxygen <=> 4-Maleylacetoacetate (R02519, EC 1.13.11.5). Catalysed by homogentisate 1,2-dioxygenase: C2U30_00875.
(4) 4-Maleylacetoacetate <=> 4-Fumarylacetoacetate (R03181, EC 5.2.1.2). Catalysed by maleylacetoacetate isomerase: maiA (C2U30_00885).
(5) 4-Fumarylacetoacetate => Acetoacetate + Fumarate. Reaction R01364.

Further reactions:
Succinate semialdehyde => Succinate. Succinate semialdehyde + NAD+ + H2O <=> Succinate + NADH + H+ (R00713, EC 1.2.1.16). Catalysed by succinate-semialdehyde dehydrogenase / glutarate-semialdehyde dehydrogenase: gabD (C2U30_21195).
Succinate semialdehyde => Succinate. Succinate semialdehyde + NADP+ + H2O <=> Succinate + NADPH + H+ (R00714, EC 1.2.1.16, 1.2.1.79). Catalysed by succinate-semialdehyde dehydrogenase / glutarate-semialdehyde dehydrogenase: gabD.
3,4-Dihydroxyphenylethyleneglycol <=> 3,4-Dihydroxymandelaldehyde. 3,4-Dihydroxyphenylethyleneglycol + NAD+ <=> 3,4-Dihydroxymandelaldehyde + NADH + H+ (R04880, EC 1.1.1.1). Catalysed by S-(hydroxymethyl)glutathione dehydrogenase / alcohol dehydrogenase: C2U30_15350; acetaldehyde dehydrogenase / alcohol dehydrogenase: C2U30_05270; alcohol dehydrogenase: C2U30_06710.
